Pathway: Fatty acid biosynthesis - Streptomyces lydicus 103
KEGG pathway slc00061
Organism: Streptomyces lydicus 103 (Prokaryotes > Bacteria > Actinomycetota > Streptomyces)
Projected from a reference pathway through KEGG orthologs, so not all of it need apply to this organism.
Class: Metabolism > Lipid metabolism

## Fatty acid biosynthesis, initiation (module M00082, partly present)
1. Acetyl-CoA <=> Malonyl-CoA. ATP + Acetyl-CoA + HCO3- <=> ADP + Orthophosphate + Malonyl-CoA (R00742, EC 6.4.1.2). Catalysed by acetyl-CoA/propionyl-CoA/long-chain acyl-CoA carboxylase, biotin carboxylase, biotin carboxyl carrier protein: SL103_31085.
2. Malonyl-CoA => Malonyl-[acyl-carrier protein]. Malonyl-CoA + Acyl-carrier protein <=> CoA + Malonyl-[acyl-carrier protein] (R01626, EC 2.3.1.39). Catalysed by [acyl-carrier-protein] S-malonyltransferase: SL103_06970.
3. From the substrate of step 1: Acetyl-CoA => Acetyl-[acyl-carrier protein]. Reaction R01624. No gene is listed for this step.
4. Acetyl-[acyl-carrier protein] + Malonyl-[acyl-carrier protein] => Acetoacetyl-[acp]. Acetyl-[acyl-carrier protein] + Malonyl-[acyl-carrier protein] <=> Acetoacetyl-[acp] + CO2 + Acyl-carrier protein (R04355, EC 2.3.1.179). Catalysed by 3-oxoacyl-[acyl-carrier-protein] synthase II: SL103_00700, SL103_06955, SL103_17085, SL103_22215.
* Alternative to steps 3-4: Acetyl-CoA + Malonyl-[acyl-carrier protein] => Acetoacetyl-[acp]. Acetyl-CoA + Malonyl-[acyl-carrier protein] <=> Acetoacetyl-[acp] + CoA + CO2 (R10707, EC 2.3.1.180). Catalysed by 3-oxoacyl-[acyl-carrier-protein] synthase III: SL103_06965, SL103_17505, SL103_29530.

## Further reactions
* Acetoacetyl-[acp] <=> (3R)-3-Hydroxybutanoyl-[acyl-carrier protein]. (3R)-3-Hydroxybutanoyl-[acyl-carrier protein] + NADP+ <=> Acetoacetyl-[acp] + NADPH + H+ (R04533, EC 1.1.1.100). Catalysed by 3-oxoacyl-[acyl-carrier protein] reductase: SL103_09795, SL103_09995, SL103_11190, SL103_14080, SL103_14715, SL103_15005, SL103_16680, SL103_20525, SL103_24535, SL103_25880, SL103_29620.
* Butyryl-[acp] + Malonyl-[acyl-carrier protein] => 3-Oxohexanoyl-[acp]. Butyryl-[acp] + Malonyl-[acyl-carrier protein] <=> 3-Oxohexanoyl-[acp] + CO2 + Acyl-carrier protein (R04952, EC 2.3.1.179). Catalysed by 3-oxoacyl-[acyl-carrier-protein] synthase II: SL103_00700, SL103_06955, SL103_17085, SL103_22215.
* 3-Oxohexanoyl-[acp] <=> (3R)-3-Hydroxyhexanoyl-[acyl-carrier protein]. (3R)-3-Hydroxyhexanoyl-[acyl-carrier protein] + NADP+ <=> 3-Oxohexanoyl-[acp] + NADPH + H+ (R04953, EC 1.1.1.100). Catalysed by 3-oxoacyl-[acyl-carrier protein] reductase: SL103_09795, SL103_09995, SL103_11190, SL103_14080, SL103_14715, SL103_15005, SL103_16680, SL103_20525, SL103_24535, SL103_25880, SL103_29620.
* Hexanoyl-[acp] + Malonyl-[acyl-carrier protein] => 3-Oxooctanoyl-[acp]. Hexanoyl-[acp] + Malonyl-[acyl-carrier protein] <=> 3-Oxooctanoyl-[acp] + CO2 + Acyl-carrier protein (R04957, EC 2.3.1.179). Catalysed by 3-oxoacyl-[acyl-carrier-protein] synthase II: SL103_00700, SL103_06955, SL103_17085, SL103_22215.
* 3-Oxooctanoyl-[acp] <=> (3R)-3-Hydroxyoctanoyl-[acyl-carrier protein]. (3R)-3-Hydroxyoctanoyl-[acyl-carrier protein] + NADP+ <=> 3-Oxooctanoyl-[acp] + NADPH + H+ (R04536, EC 1.1.1.100). Catalysed by 3-oxoacyl-[acyl-carrier protein] reductase: SL103_09795, SL103_09995, SL103_11190, SL103_14080, SL103_14715, SL103_15005, SL103_16680, SL103_20525, SL103_24535, SL103_25880, SL103_29620.
* Octanoyl-[acp] + Malonyl-[acyl-carrier protein] => 3-Oxodecanoyl-[acp]. Octanoyl-[acp] + Malonyl-[acyl-carrier protein] <=> 3-Oxodecanoyl-[acp] + CO2 + Acyl-carrier protein (R04960, EC 2.3.1.179). Catalysed by 3-oxoacyl-[acyl-carrier-protein] synthase II: SL103_00700, SL103_06955, SL103_17085, SL103_22215.
* 3-Oxodecanoyl-[acp] <=> (3R)-3-Hydroxydecanoyl-[acyl-carrier protein]. (3R)-3-Hydroxydecanoyl-[acyl-carrier protein] + NADP+ <=> 3-Oxodecanoyl-[acp] + NADPH (R04534, EC 1.1.1.100). Catalysed by 3-oxoacyl-[acyl-carrier protein] reductase: SL103_09795, SL103_09995, SL103_11190, SL103_14080, SL103_14715, SL103_15005, SL103_16680, SL103_20525, SL103_24535, SL103_25880, SL103_29620.
* Decanoyl-[acp] + Malonyl-[acyl-carrier protein] => 3-Oxododecanoyl-[acp]. Decanoyl-[acp] + Malonyl-[acyl-carrier protein] <=> 3-Oxododecanoyl-[acp] + CO2 + Acyl-carrier protein (R04963, EC 2.3.1.179). Catalysed by 3-oxoacyl-[acyl-carrier-protein] synthase II: SL103_00700, SL103_06955, SL103_17085, SL103_22215.
* 3-Oxododecanoyl-[acp] <=> (3R)-3-Hydroxydodecanoyl-[acyl-carrier protein]. (3R)-3-Hydroxydodecanoyl-[acyl-carrier protein] + NADP+ <=> 3-Oxododecanoyl-[acp] + NADPH + H+ (R04964, EC 1.1.1.100). Catalysed by 3-oxoacyl-[acyl-carrier protein] reductase: SL103_09795, SL103_09995, SL103_11190, SL103_14080, SL103_14715, SL103_15005, SL103_16680, SL103_20525, SL103_24535, SL103_25880, SL103_29620.
* Dodecanoyl-[acyl-carrier protein] + Malonyl-[acyl-carrier protein] => 3-Oxotetradecanoyl-[acp]. Dodecanoyl-[acyl-carrier protein] + Malonyl-[acyl-carrier protein] <=> 3-Oxotetradecanoyl-[acp] + CO2 + Acyl-carrier protein (R04726, EC 2.3.1.179). Catalysed by 3-oxoacyl-[acyl-carrier-protein] synthase II: SL103_00700, SL103_06955, SL103_17085, SL103_22215.
* 3-Oxotetradecanoyl-[acp] <=> (3R)-3-Hydroxytetradecanoyl-[acyl-carrier protein]. (3R)-3-Hydroxytetradecanoyl-[acyl-carrier protein] + NADP+ <=> 3-Oxotetradecanoyl-[acp] + NADPH + H+ (R04566, EC 1.1.1.100). Catalysed by 3-oxoacyl-[acyl-carrier protein] reductase: SL103_09795, SL103_09995, SL103_11190, SL103_14080, SL103_14715, SL103_15005, SL103_16680, SL103_20525, SL103_24535, SL103_25880, SL103_29620.
* Tetradecanoyl-[acp] + Malonyl-[acyl-carrier protein] => 3-Oxohexadecanoyl-[acp]. Tetradecanoyl-[acp] + Malonyl-[acyl-carrier protein] <=> 3-Oxohexadecanoyl-[acp] + CO2 + Acyl-carrier protein (R04968, EC 2.3.1.179). Catalysed by 3-oxoacyl-[acyl-carrier-protein] synthase II: SL103_00700, SL103_06955, SL103_17085, SL103_22215.
* 3-Oxohexadecanoyl-[acp] <=> (3R)-3-Hydroxypalmitoyl-[acyl-carrier protein]. (3R)-3-Hydroxypalmitoyl-[acyl-carrier protein] + NADP+ <=> 3-Oxohexadecanoyl-[acp] + NADPH + H+ (R04543, EC 1.1.1.100). Catalysed by 3-oxoacyl-[acyl-carrier protein] reductase: SL103_09795, SL103_09995, SL103_11190, SL103_14080, SL103_14715, SL103_15005, SL103_16680, SL103_20525, SL103_24535, SL103_25880, SL103_29620.
* Hexadecanoic acid => Palmitoyl-CoA. ATP + Hexadecanoic acid + CoA <=> AMP + Palmitoyl-CoA + Diphosphate (R01280, EC 6.2.1.3). Catalysed by long-chain-fatty-acid---CoA ligase: SL103_01750, SL103_05070, SL103_06260, SL103_08610, SL103_10940, SL103_13375, SL103_23290, SL103_24075.
* Acyl-[acyl-carrier protein] + Malonyl-[acyl-carrier protein] => 3-Oxoacyl-[acyl-carrier protein]. Acyl-[acyl-carrier protein] + Malonyl-[acyl-carrier protein] <=> 3-Oxoacyl-[acyl-carrier protein] + CO2 + Acyl-carrier protein (R02768, EC 2.3.1.179). Catalysed by 3-oxoacyl-[acyl-carrier-protein] synthase II: SL103_00700, SL103_06955, SL103_17085, SL103_22215.
* 3-Oxoacyl-[acyl-carrier protein] <=> (3R)-3-Hydroxyacyl-[acyl-carrier protein]. (3R)-3-Hydroxyacyl-[acyl-carrier protein] + NADP+ <=> 3-Oxoacyl-[acyl-carrier protein] + NADPH + H+ (R02767, EC 1.1.1.100). Catalysed by 3-oxoacyl-[acyl-carrier protein] reductase: SL103_09795, SL103_09995, SL103_11190, SL103_14080, SL103_14715, SL103_15005, SL103_16680, SL103_20525, SL103_24535, SL103_25880, SL103_29620.
* Hexadecanoyl-[acp] + Malonyl-[acyl-carrier protein] => 3-Oxostearoyl-[acp]. Hexadecanoyl-[acp] + Malonyl-[acyl-carrier protein] <=> 3-Oxostearoyl-[acp] + Acyl-carrier protein + CO2 (R07762, EC 2.3.1.179). Catalysed by 3-oxoacyl-[acyl-carrier-protein] synthase II: SL103_00700, SL103_06955, SL103_17085, SL103_22215.
* 3-Oxostearoyl-[acp] <=> (3R)-3-Hydroxyoctadecanoyl-[acyl-carrier protein]. 3-Oxostearoyl-[acp] + NADPH + H+ <=> (3R)-3-Hydroxyoctadecanoyl-[acyl-carrier protein] + NADP+ (R07763, EC 1.1.1.100). Catalysed by 3-oxoacyl-[acyl-carrier protein] reductase: SL103_09795, SL103_09995, SL103_11190, SL103_14080, SL103_14715, SL103_15005, SL103_16680, SL103_20525, SL103_24535, SL103_25880, SL103_29620.
* Octadecanoyl-[acyl-carrier protein] => Oleoyl-[acyl-carrier protein]. Octadecanoyl-[acyl-carrier protein] + 2 Reduced ferredoxin + Oxygen + 2 H+ <=> Oleoyl-[acyl-carrier protein] + 2 Oxidized ferredoxin + 2 H2O (R03370, EC 1.14.19.2). Catalysed by acyl-[acyl-carrier protein] desaturase: SL103_05865.
* Hexadecanoyl-[acp] => Hexadecenoyl-[acyl-carrier protein]. Hexadecanoyl-[acp] + 2 Reduced ferredoxin + Oxygen + 2 H+ <=> Hexadecenoyl-[acyl-carrier protein] + 2 Oxidized ferredoxin + 2 H2O (R08161, EC 1.14.19.2). Catalysed by acyl-[acyl-carrier protein] desaturase: SL103_05865.
* Long-chain fatty acid => Long-chain acyl-CoA. ATP + Long-chain fatty acid + CoA <=> AMP + Diphosphate + Long-chain acyl-CoA (R00390, EC 6.2.1.3). Catalysed by long-chain-fatty-acid---CoA ligase: SL103_01750, SL103_05070, SL103_06260, SL103_08610, SL103_10940, SL103_13375, SL103_23290, SL103_24075.

## Compounds on the reference map, across all species
Acetyl-CoA; Malonyl-CoA; Palmitoyl-CoA; Acyl-[acyl-carrier protein]; Acyl-carrier protein; Hexadecanoic acid; Malonate; Long-chain fatty acid; 3-Oxoacyl-[acyl-carrier protein]; trans-2,3-Dehydroacyl-[acyl-carrier protein]; (9Z)-Octadecenoic acid; Oleoyl-[acyl-carrier protein]; Malonyl-[acyl-carrier protein]; (3R)-3-Hydroxyacyl-[acyl-carrier protein]; Octadecanoic acid; Decanoic acid; Dodecanoic acid; Long-chain acyl-CoA; Acetyl-[acyl-carrier protein]; Octadecanoyl-[acyl-carrier protein]; cis-Dec-3-enoyl-[acp]; But-2-enoyl-[acyl-carrier protein]; (3R)-3-Hydroxybutanoyl-[acyl-carrier protein]; (3R)-3-Hydroxydecanoyl-[acyl-carrier protein]; (3R)-3-Hydroxyoctanoyl-[acyl-carrier protein]; (3R)-3-Hydroxypalmitoyl-[acyl-carrier protein]; (3R)-3-Hydroxytetradecanoyl-[acyl-carrier protein]; Dodecanoyl-[acyl-carrier protein]; Acetoacetyl-[acp]; Butyryl-[acp]; 3-Oxohexanoyl-[acp]; (3R)-3-Hydroxyhexanoyl-[acyl-carrier protein]; trans-Hex-2-enoyl-[acp]; Hexanoyl-[acp]; 3-Oxooctanoyl-[acp]; trans-Oct-2-enoyl-[acp]; Octanoyl-[acp]; 3-Oxodecanoyl-[acp]; trans-Dec-2-enoyl-[acp]; Decanoyl-[acp]; 3-Oxododecanoyl-[acp]; (3R)-3-Hydroxydodecanoyl-[acyl-carrier protein]; trans-Dodec-2-enoyl-[acp]; 3-Oxotetradecanoyl-[acp]; trans-Tetradec-2-enoyl-[acp]; Tetradecanoyl-[acp]; 3-Oxohexadecanoyl-[acp]; trans-Hexadec-2-enoyl-[acp]; Hexadecanoyl-[acp]; Octanoic acid; Tetradecanoic acid; (9Z)-Hexadecenoic acid; 3-Oxostearoyl-[acp]; (3R)-3-Hydroxyoctadecanoyl-[acyl-carrier protein]; (2E)-Octadecenoyl-[acp]; Hexadecenoyl-[acyl-carrier protein]; Long-chain acyl-[acyl-carrier protein]; n-7 Unsaturated acyl-[acyl-carrier protein]

## Modules complete in this genome
* beta-Oxidation, acyl-CoA synthesis (M00086)

## Related pathways
* Citrate cycle (TCA cycle); Fatty acid degradation; Mycolic acid biosynthesis; beta-Alanine metabolism; Glycerolipid metabolism; Glycerophospholipid metabolism; Pyruvate metabolism; Lipoic acid metabolism
